Purine metabolism in an organism or community that the file does not name
Subsystem of SRR9222120.asm1 (Gibbons-Lab/2021_microbiome_course_data), a genome-scale metabolic model of an organism or community that the file does not name. It holds 12 reactions and 10 genes.
The model file names no subsystems; reactions are grouped by the subsystem or pathway that their identifiers have in BiGG, VMH, KEGG or MetaCyc, so a group may be only a fragment of its pathway.

reaction | equation | compartment | EC | gene rule | PMID
AGPOP: DGTP:pyruvate 2-O-phosphotransferase, cytosol | DGDP + H+ + Phosphoenolpyruvate → DGTP + Pyruvate | cytosol | 2.7.1.40 | k141_146_48 | -
ANTDR | ATP + Reduced FMN → DATP + FMN C17H19N4O9P + H2O | cytosol | - | k141_85_22 | -
AP3S | ADP + ATP + 4 H+ → P1,P3-Bis(5-adenosyl) triphosphate + Diphosphate | cytosol | - | k141_3_18 | -
TPHAP | H2O + P1,P3-Bis(5-adenosyl) triphosphate → ADP + AMP + 5 H+ | cytosol | - | - | -
DADNK: Deoxyadenosine kinase | ATP + Deoxyadenosine → ADP + DAMP + H+ | cytosol | 2.7.1.145, 2.7.1.74, 2.7.1.76 | k141_3_204 or k141_73_80 | -
DGNSK: Deoxyguanosine kinase | ATP + Deoxyguanosine → ADP + DGMP + H+ | cytosol | 2.7.1.113, 2.7.1.145, 2.7.1.74 | k141_144_117 or k141_3_204 or k141_73_81 | -
GDPDPKE | ATP + GTP + 6 H+ → AMP + PppGpp | cytosol | - | k141_144_36 or k141_32_3 | -
GDTPR | H2O + PppGpp → 8 H+ + Phosphate + Guanosine 3',5'-bis(diphosphate) | cytosol | - | k141_160_34 or k141_32_3 | -
PPGPPDPE | H2O + PppGpp → GTP + 7 H+ + Diphosphate | cytosol | - | k141_144_36 | -
R1PI | 2-Deoxy-D-ribose 1-phosphate + 2 H+ ⇌ 2-deoxy-alpha-D-ribose 1-phosphate | cytosol | - | - | -
RNTR2_2 | Reduced FMN + GTP → DGTP + FMN C17H19N4O9P + H2O | cytosol | - | k141_85_22 | -
r0280: DATP:pyruvate O2-phosphotransferase Purine metabolism EC:2.7.1.40 | DADP + H+ + Phosphoenolpyruvate → DATP + Pyruvate | cytosol | 2.7.1.40 | k141_146_48 | -

Genes: k141_146_48, k141_85_22, k141_3_18, k141_3_204, k141_73_80, k141_144_117, k141_73_81, k141_144_36, k141_32_3, k141_160_34